Cardiolipin Biosynthesis CL(22:5(4Z,7Z,10Z,13Z,16Z)/16:0/16:1(9Z)/18:4(6Z,9Z,12Z,15Z)) (SMP0313312)

Organism: Mus musculus
Category: Metabolite Pathway / Metabolic

Description
Cardiolipin (CL) is an important component of the inner mitochondrial membrane where it constitutes about 20% of the total lipid composition. It is essential for the optimal function of numerous enzymes that are involved in mitochondrial energy metabolism (Wikipedia). Cardiolipin biosynthesis occurs mainly in the mitochondria, but there also exists an alternative synthesis route for CDP-diacylglycerol that takes place in the endoplasmic reticulum. This second route may supplement this pathway. All membrane-localized enzymes are coloured dark green in the image. First, dihydroxyacetone phosphate (or glycerone phosphate) from glycolysis is used by the cytosolic enzyme glycerol-3-phosphate dehydrogenase [NAD(+)] to synthesize sn-glycerol 3-phosphate. Second, the mitochondrial outer membrane enzyme glycerol-3-phosphate acyltransferase esterifies an acyl-group to the sn-1 position of sn-glycerol 3-phosphate to form 1-acyl-sn-glycerol 3-phosphate (lysophosphatidic acid or LPA). Third, the enzyme 1-acyl-sn-glycerol-3-phosphate acyltransferase converts LPA into phosphatidic acid (PA or 1,2-diacyl-sn-glycerol 3-phosphate) by esterifying an acyl-group to the sn-2 position of the glycerol backbone. PA is then transferred to the inner mitochondrial membrane to continue cardiolipin synthesis. Fourth, magnesium-dependent phosphatidate cytidylyltransferase catalyzes the conversion of PA into CDP-diacylglycerol. Fifth, CDP-diacylglycerol--glycerol-3-phosphate 3-phosphatidyltransferase synthesizes phosphatidylglycerophosphate (PGP). Sixth, phosphatidylglycerophosphatase and protein-tyrosine phosphatase dephosphorylates PGP to form phosphatidylglycerol (PG). Last, cardiolipin synthase catalyzes the synthesis of cardiolipin by transferring a phosphatidyl group from a second CDP-diacylglycerol to PG. It requires a divalent metal cation cofactor.

Proteins
Glycerol-3-phosphate dehydrogenase [NAD(+)], cytoplasmic (Gpd1, P13707); Glycerol-3-phosphate dehydrogenase [NAD(+)], cytoplasmic (Gpd1, Q5DTS5); 1-Acyl-sn-glycerol-3-phosphate acyltransferase epsilon (Agpat5, Q9D1E8); 1-acyl-sn-glycerol-3-phosphate acyltransferase epsilon (Agpat5, Q8CGN6); Phosphatidate cytidylyltransferase 2 (Cds2, Q99L43); Phosphatidate cytidylyltransferase 2 (Cds2, Q6NSU1); CDP-diacylglycerol--glycerol-3-phosphate 3-phosphatidyltransferase, mitochondrial (Pgs1, Q8BHF7); CDP-diacylglycerol--glycerol-3-phosphate 3-phosphatidyltransferase, mitochondrial (Pgs1, Q8R4R7); Phosphatidylglycerophosphatase and protein-tyrosine phosphatase 1 (Ptpmt1, Q66GT5); Phosphatidylglycerophosphatase and protein-tyrosine phosphatase 1 (Ptpmt1, Q9D622); Glycerol-3-phosphate acyltransferase; Cardiolipin synthase

Genes in the diagram
Gpam, Crls1

Metabolites
CDP-DG(22:5(4Z,7Z,10Z,13Z,16Z)/16:0); Coenzyme A; Cytidine monophosphate; Cytidine triphosphate; Dihydroxyacetone phosphate; Glycerol 3-phosphate; Hydrogen Ion; LysoPA(22:5(4Z,7Z,10Z,13Z,16Z)/0:0); NAD; NADH; Osbondoyl-CoA; PA(22:5(4Z,7Z,10Z,13Z,16Z)/16:0); PG(16:0/16:0); PGP(22:5(4Z,7Z,10Z,13Z,16Z)/16:0); Phosphate; Pyrophosphate; Water

Reactions among these elements
1. Cytidine triphosphate + PA(22:5(4Z,7Z,10Z,13Z,16Z)/16:0) => Pyrophosphate + CDP-DG(22:5(4Z,7Z,10Z,13Z,16Z)/16:0); catalysed by Phosphatidate cytidylyltransferase 2 (Cds2)
2. Dihydroxyacetone phosphate + NADH => Glycerol 3-phosphate + NAD; catalysed by Glycerol-3-phosphate dehydrogenase [NAD(+)], cytoplasmic (Gpd1)
3. CDP-DG(22:5(4Z,7Z,10Z,13Z,16Z)/16:0) + Glycerol 3-phosphate => PGP(22:5(4Z,7Z,10Z,13Z,16Z)/16:0) + Cytidine monophosphate; catalysed by CDP-diacylglycerol--glycerol-3-phosphate 3-phosphatidyltransferase, mitochondrial (Pgs1)
4. Osbondoyl-CoA + Glycerol 3-phosphate => Coenzyme A + LysoPA(22:5(4Z,7Z,10Z,13Z,16Z)/0:0); catalysed by Glycerol-3-phosphate acyltransferase (Gpam)

References
PMID 3027100, PMID 3755721, PMID 3015943, PMID 1721057, PMID 16682971, PMID 16141072